Taurine and hypotaurine metabolism - Bradyrhizobium sp. CCGE-LA001
KEGG pathway brc00430
Organism: Bradyrhizobium sp. CCGE-LA001 (Prokaryotes > Bacteria > Alphaproteobacteria > Bradyrhizobium)
Genes are placed on KEGG's reference pathway by orthology. The organism may not use every step.
Only part of this genome's gene assignments is listed here.
Class: Metabolism > Metabolism of other amino acids

## Phosphate acetyltransferase-acetate kinase pathway, acetyl-CoA => acetate (module M00579, complete in this genome)
(1) Acetyl-CoA <=> Acetyl phosphate. Acetyl-CoA + Orthophosphate <=> CoA + Acetyl phosphate (R00230, EC 2.3.1.8). Catalysed by phosphate acetyltransferase: BCCGELA001_19285.
(2) Acetyl phosphate <=> Acetate. ATP + Acetate <=> ADP + Acetyl phosphate (R00315, EC 2.7.2.1). Catalysed by acetate kinase: BCCGELA001_19280, BCCGELA001_27190.

## Further reactions
Taurine => 5-L-Glutamyl-taurine. (5-L-Glutamyl)-peptide + Taurine <=> Peptide + 5-L-Glutamyl-taurine (R01687, EC 2.3.2.2). Catalysed by gamma-glutamyltranspeptidase / glutathione hydrolase: BCCGELA001_00320, ggt (BCCGELA001_01200), BCCGELA001_07830, BCCGELA001_12855, BCCGELA001_27870.
L-Alanine <=> Pyruvate. L-Alanine + NAD+ + H2O <=> Pyruvate + Ammonia + NADH + H+ (R00396, EC 1.4.1.1). Catalysed by alanine dehydrogenase: BCCGELA001_14325, BCCGELA001_31170.

## Modules complete in this genome
Phosphate acetyltransferase-acetate kinase pathway, acetyl-CoA => acetate (M00579)
